1-acyl-sn-glycerol-3-phosphate acyltransferase epsilon (gene AGPAT5, UniProt Q9NUQ2, HMDBP03003, locus 8p23.1); also called 1-AGP acyltransferase 5, 1-AGPAT 5, 1-acylglycerol-3-phosphate O-acyltransferase 5, LPAAT-epsilon, Lysophosphatidic acid acyltransferase epsilon (part 80 of 90)

Organism: Homo sapiens

Associated metabolites:
PA(16:1(9Z)/TXB2); PA(17:0/18:1(12Z)-2OH(9,10)); PA(17:0/18:1(12Z)-O(9S,10R)); PA(17:0/18:1(9Z)-O(12,13)); PA(17:0/18:2(10E,12Z)+=O(9)); PA(17:0/18:2(9Z,11E)+=O(13)); PA(17:0/18:3(10,12,15)-OH(9)); PA(17:0/18:3(9,11,15)-OH(13)); PA(17:0/20:3(5Z,11Z,14Z)-O(8,9)); PA(17:0/20:3(5Z,8Z,11Z)-O(14R,15S)); PA(17:0/20:3(5Z,8Z,14Z)-O(11S,12R)); PA(17:0/20:3(6,8,11)-OH(5)); PA(17:0/20:3(8Z,11Z,14Z)-2OH(5,6)); PA(17:0/20:3(8Z,11Z,14Z)-O(5,6)); PA(17:0/20:4(5E,8Z,12Z,14Z)-OH(11R)); PA(17:0/20:4(5Z,7E,11Z,14Z)-OH(9)); PA(17:0/20:4(5Z,8Z,10E,14Z)-OH(12S)); PA(17:0/20:4(5Z,8Z,11Z,13E)+=O(15)); PA(17:0/20:4(5Z,8Z,11Z,13E)-OH(15S)); PA(17:0/20:4(5Z,8Z,11Z,14Z)-OH(16R)); PA(17:0/20:4(5Z,8Z,11Z,14Z)-OH(17)); PA(17:0/20:4(5Z,8Z,11Z,14Z)-OH(18R)); PA(17:0/20:4(5Z,8Z,11Z,14Z)-OH(19S)); PA(17:0/20:4(5Z,8Z,11Z,14Z)-OH(20)); PA(17:0/20:4(6E,8Z,11Z,13E)-2OH(5S,15S)); PA(17:0/20:4(6E,8Z,11Z,14Z)+=O(5)); PA(17:0/20:4(6E,8Z,11Z,14Z)-OH(5S)); PA(17:0/20:4(6Z,8E,10E,14Z)-2OH(5S,12R)); PA(17:0/20:4(7E,9E,11Z,13E)-3OH(5S,6R,15S)); PA(17:0/20:4(8Z,11Z,14Z,17Z)-2OH(5S,6R)); PA(17:0/20:5(5Z,8Z,10E,14Z,17Z)-OH(12)); PA(17:0/20:5(5Z,8Z,11Z,14Z,16E)-OH(18)); PA(17:0/20:5(5Z,8Z,11Z,14Z,16E)-OH(18R)); PA(17:0/20:5(6E,8Z,11Z,14Z,17Z)-OH(5)); PA(17:0/20:5(7Z,9Z,11E,13E,17Z)-3OH(5,6,15)); PA(17:0/22:5(4Z,7Z,10Z,13Z,19Z)-O(16,17)); PA(17:0/22:6(4Z,7Z,10Z,12E,16Z,19Z)-OH(14)); PA(17:0/22:6(4Z,7Z,10Z,13E,15E,19Z)-OH(17)); PA(17:0/22:6(4Z,7Z,11E,13Z,15E,19Z)-2OH(10S,17)); PA(17:0/22:6(4Z,8Z,10Z,13Z,16Z,19Z)-OH(7)); PA(17:0/22:6(5Z,7Z,10Z,13Z,16Z,19Z)-OH(4)); PA(17:0/22:6(5Z,8E,10Z,13Z,15E,19Z)-2OH(7S, 17S)); PA(17:0/5-iso PGF2VI); PA(17:0/6 keto-PGF1alpha); PA(17:0/LTE4); PA(17:0/PGD1); PA(17:0/PGD2); PA(17:0/PGE1); PA(17:0/PGE2); PA(17:0/PGF1alpha); PA(17:0/PGF2alpha); PA(17:0/PGJ2); PA(17:0/TXB2); PA(18:0/14:0); PA(18:0/14:1(9Z)); PA(18:0/15:0); PA(18:0/16:0); PA(18:0/16:1(9Z)); PA(18:0/18:1(12Z)-2OH(9,10)); PA(18:0/18:1(12Z)-O(9S,10R)); PA(18:0/18:1(9Z)-O(12,13)); PA(18:0/18:2(10E,12Z)+=O(9)); PA(18:0/18:2(9Z,11E)+=O(13)); PA(18:0/18:3(10,12,15)-OH(9)); PA(18:0/18:3(6Z,9Z,12Z)); PA(18:0/18:3(9,11,15)-OH(13)); PA(18:0/18:3(9Z,12Z,15Z)); PA(18:0/18:4(6Z,9Z,12Z,15Z)); PA(18:0/20:0); PA(18:0/20:1(11Z)); PA(18:0/20:2(11Z,14Z)); PA(18:0/20:3(5Z,11Z,14Z)-O(8,9)); PA(18:0/20:3(5Z,8Z,11Z)); PA(18:0/20:3(5Z,8Z,11Z)-O(14R,15S)); PA(18:0/20:3(5Z,8Z,14Z)-O(11S,12R)); PA(18:0/20:3(6,8,11)-OH(5)); PA(18:0/20:3(8Z,11Z,14Z)); PA(18:0/20:3(8Z,11Z,14Z)-2OH(5,6)); PA(18:0/20:3(8Z,11Z,14Z)-O(5,6)); PA(18:0/20:4(5E,8Z,12Z,14Z)-OH(11R)); PA(18:0/20:4(5Z,7E,11Z,14Z)-OH(9)); PA(18:0/20:4(5Z,8Z,10E,14Z)-OH(12S)); PA(18:0/20:4(5Z,8Z,11Z,13E)+=O(15)); PA(18:0/20:4(5Z,8Z,11Z,13E)-OH(15S)); PA(18:0/20:4(5Z,8Z,11Z,14Z)); PA(18:0/20:4(5Z,8Z,11Z,14Z)-OH(16R)); PA(18:0/20:4(5Z,8Z,11Z,14Z)-OH(17)); PA(18:0/20:4(5Z,8Z,11Z,14Z)-OH(18R)); PA(18:0/20:4(5Z,8Z,11Z,14Z)-OH(19S)); PA(18:0/20:4(5Z,8Z,11Z,14Z)-OH(20)); PA(18:0/20:4(6E,8Z,11Z,13E)-2OH(5S,15S)); PA(18:0/20:4(6E,8Z,11Z,14Z)+=O(5)); PA(18:0/20:4(6E,8Z,11Z,14Z)-OH(5S)); PA(18:0/20:4(6Z,8E,10E,14Z)-2OH(5S,12R)); PA(18:0/20:4(7E,9E,11Z,13E)-3OH(5S,6R,15S)); PA(18:0/20:4(8Z,11Z,14Z,17Z)); PA(18:0/20:4(8Z,11Z,14Z,17Z)-2OH(5S,6R)); PA(18:0/20:5(5Z,8Z,10E,14Z,17Z)-OH(12)); PA(18:0/20:5(5Z,8Z,11Z,14Z,16E)-OH(18)); PA(18:0/20:5(5Z,8Z,11Z,14Z,16E)-OH(18R)); PA(18:0/20:5(5Z,8Z,11Z,14Z,17Z)); PA(18:0/20:5(6E,8Z,11Z,14Z,17Z)-OH(5)); PA(18:0/20:5(7Z,9Z,11E,13E,17Z)-3OH(5,6,15)); PA(18:0/22:0); PA(18:0/22:1(13Z)); PA(18:0/22:2(13Z,16Z)); PA(18:0/22:4(7Z,10Z,13Z,16Z)); PA(18:0/22:5(4Z,7Z,10Z,13Z,16Z)); PA(18:0/22:5(4Z,7Z,10Z,13Z,19Z)-O(16,17)); PA(18:0/22:5(7Z,10Z,13Z,16Z,19Z)); PA(18:0/22:6(4Z,7Z,10Z,12E,16Z,19Z)-OH(14)); PA(18:0/22:6(4Z,7Z,10Z,13E,15E,19Z)-OH(17)); PA(18:0/22:6(4Z,7Z,10Z,13Z,16Z,19Z)); PA(18:0/22:6(4Z,7Z,11E,13Z,15E,19Z)-2OH(10S,17)); PA(18:0/22:6(4Z,8Z,10Z,13Z,16Z,19Z)-OH(7)); PA(18:0/22:6(5Z,7Z,10Z,13Z,16Z,19Z)-OH(4)); PA(18:0/22:6(5Z,8E,10Z,13Z,15E,19Z)-2OH(7S, 17S)); PA(18:0/24:0); PA(18:0/24:1(15Z)); PA(18:0/5-iso PGF2VI); PA(18:0/6 keto-PGF1alpha); PA(18:0/LTE4); PA(18:0/PGD1); PA(18:0/PGD2); PA(18:0/PGE1); PA(18:0/PGE2); PA(18:0/PGF1alpha); PA(18:0/PGF2alpha); PA(18:0/PGJ2); PA(18:0/TXB2); PA(18:1(11Z)/14:0); PA(18:1(11Z)/14:1(9Z)); PA(18:1(11Z)/15:0); PA(18:1(11Z)/16:0); PA(18:1(11Z)/16:1(9Z)); PA(18:1(11Z)/18:0); PA(18:1(11Z)/18:1(12Z)-2OH(9,10)); PA(18:1(11Z)/18:1(12Z)-O(9S,10R)); PA(18:1(11Z)/18:1(9Z)-O(12,13)); PA(18:1(11Z)/18:2(10E,12Z)+=O(9)); PA(18:1(11Z)/18:2(9Z,11E)+=O(13)); PA(18:1(11Z)/18:2(9Z,12Z)); PA(18:1(11Z)/18:3(10,12,15)-OH(9)); PA(18:1(11Z)/18:3(6Z,9Z,12Z)); PA(18:1(11Z)/18:3(9,11,15)-OH(13)); PA(18:1(11Z)/18:3(9Z,12Z,15Z)); PA(18:1(11Z)/18:4(6Z,9Z,12Z,15Z)); PA(18:1(11Z)/20:0); PA(18:1(11Z)/20:1(11Z)); PA(18:1(11Z)/20:2(11Z,14Z)); PA(18:1(11Z)/20:3(5Z,11Z,14Z)-O(8,9)); PA(18:1(11Z)/20:3(5Z,8Z,11Z)); PA(18:1(11Z)/20:3(5Z,8Z,11Z)-O(14R,15S)); PA(18:1(11Z)/20:3(5Z,8Z,14Z)-O(11S,12R)); PA(18:1(11Z)/20:3(6,8,11)-OH(5)); PA(18:1(11Z)/20:3(8Z,11Z,14Z)); PA(18:1(11Z)/20:3(8Z,11Z,14Z)-2OH(5,6)); PA(18:1(11Z)/20:3(8Z,11Z,14Z)-O(5,6)); PA(18:1(11Z)/20:4(5E,8Z,12Z,14Z)-OH(11R)); PA(18:1(11Z)/20:4(5Z,7E,11Z,14Z)-OH(9)); PA(18:1(11Z)/20:4(5Z,8Z,10E,14Z)-OH(12S)); PA(18:1(11Z)/20:4(5Z,8Z,11Z,13E)+=O(15)); PA(18:1(11Z)/20:4(5Z,8Z,11Z,13E)-OH(15S)); PA(18:1(11Z)/20:4(5Z,8Z,11Z,14Z)); PA(18:1(11Z)/20:4(5Z,8Z,11Z,14Z)-OH(16R)); PA(18:1(11Z)/20:4(5Z,8Z,11Z,14Z)-OH(17)); PA(18:1(11Z)/20:4(5Z,8Z,11Z,14Z)-OH(18R)); PA(18:1(11Z)/20:4(5Z,8Z,11Z,14Z)-OH(19S)); PA(18:1(11Z)/20:4(5Z,8Z,11Z,14Z)-OH(20)); PA(18:1(11Z)/20:4(6E,8Z,11Z,13E)-2OH(5S,15S)); PA(18:1(11Z)/20:4(6E,8Z,11Z,14Z)+=O(5)); PA(18:1(11Z)/20:4(6E,8Z,11Z,14Z)-OH(5S)); PA(18:1(11Z)/20:4(6Z,8E,10E,14Z)-2OH(5S,12R)); PA(18:1(11Z)/20:4(7E,9E,11Z,13E)-3OH(5S,6R,15S)); PA(18:1(11Z)/20:4(8Z,11Z,14Z,17Z)); PA(18:1(11Z)/20:4(8Z,11Z,14Z,17Z)-2OH(5S,6R)); PA(18:1(11Z)/20:5(5Z,8Z,10E,14Z,17Z)-OH(12)); PA(18:1(11Z)/20:5(5Z,8Z,11Z,14Z,16E)-OH(18)); PA(18:1(11Z)/20:5(5Z,8Z,11Z,14Z,16E)-OH(18R)); PA(18:1(11Z)/20:5(5Z,8Z,11Z,14Z,17Z)); PA(18:1(11Z)/20:5(6E,8Z,11Z,14Z,17Z)-OH(5)); PA(18:1(11Z)/20:5(7Z,9Z,11E,13E,17Z)-3OH(5,6,15)); PA(18:1(11Z)/22:0); PA(18:1(11Z)/22:1(13Z)); PA(18:1(11Z)/22:2(13Z,16Z)); PA(18:1(11Z)/22:4(7Z,10Z,13Z,16Z)); PA(18:1(11Z)/22:5(4Z,7Z,10Z,13Z,16Z)); PA(18:1(11Z)/22:5(4Z,7Z,10Z,13Z,19Z)-O(16,17)); PA(18:1(11Z)/22:5(7Z,10Z,13Z,16Z,19Z)); PA(18:1(11Z)/22:6(4Z,7Z,10Z,12E,16Z,19Z)-OH(14)); PA(18:1(11Z)/22:6(4Z,7Z,10Z,13E,15E,19Z)-OH(17)); PA(18:1(11Z)/22:6(4Z,7Z,10Z,13Z,16Z,19Z)); PA(18:1(11Z)/22:6(4Z,7Z,11E,13Z,15E,19Z)-2OH(10S,17)); PA(18:1(11Z)/22:6(4Z,8Z,10Z,13Z,16Z,19Z)-OH(7)); PA(18:1(11Z)/22:6(5Z,7Z,10Z,13Z,16Z,19Z)-OH(4)); PA(18:1(11Z)/22:6(5Z,8E,10Z,13Z,15E,19Z)-2OH(7S, 17S)); PA(18:1(11Z)/24:0); PA(18:1(11Z)/24:1(15Z)); PA(18:1(11Z)/5-iso PGF2VI); PA(18:1(11Z)/6 keto-PGF1alpha); PA(18:1(11Z)/LTE4); PA(18:1(11Z)/PGD1); PA(18:1(11Z)/PGD2); PA(18:1(11Z)/PGE1); PA(18:1(11Z)/PGE2); PA(18:1(11Z)/PGF1alpha); PA(18:1(11Z)/PGF2alpha); PA(18:1(11Z)/PGJ2); PA(18:1(11Z)/TXB2); PA(18:1(12Z)-2OH(9,10)/10:0); PA(18:1(12Z)-2OH(9,10)/12:0); PA(18:1(12Z)-2OH(9,10)/13:0); PA(18:1(12Z)-2OH(9,10)/14:0); PA(18:1(12Z)-2OH(9,10)/14:1(9Z)); PA(18:1(12Z)-2OH(9,10)/15:0); PA(18:1(12Z)-2OH(9,10)/16:0); PA(18:1(12Z)-2OH(9,10)/16:1(9Z)); PA(18:1(12Z)-2OH(9,10)/17:0); PA(18:1(12Z)-2OH(9,10)/18:0); PA(18:1(12Z)-2OH(9,10)/18:1(11Z)); PA(18:1(12Z)-2OH(9,10)/18:1(9Z)); PA(18:1(12Z)-2OH(9,10)/18:2(9Z,11Z)); PA(18:1(12Z)-2OH(9,10)/18:2(9Z,12Z)); PA(18:1(12Z)-2OH(9,10)/18:3(6Z,9Z,12Z)); PA(18:1(12Z)-2OH(9,10)/18:3(9Z,12Z,15Z)); PA(18:1(12Z)-2OH(9,10)/18:4(6Z,9Z,12Z,15Z)); PA(18:1(12Z)-2OH(9,10)/19:0); PA(18:1(12Z)-2OH(9,10)/19:2(10Z,13Z)); PA(18:1(12Z)-2OH(9,10)/20:0); PA(18:1(12Z)-2OH(9,10)/20:1(11Z)); PA(18:1(12Z)-2OH(9,10)/20:2(11Z,14Z)); PA(18:1(12Z)-2OH(9,10)/20:3(5Z,8Z,11Z)); PA(18:1(12Z)-2OH(9,10)/20:3(8Z,11Z,14Z)); PA(18:1(12Z)-2OH(9,10)/20:4(5Z,8Z,11Z,14Z)); PA(18:1(12Z)-2OH(9,10)/20:4(8Z,11Z,14Z,17Z)); PA(18:1(12Z)-2OH(9,10)/20:5(5Z,8Z,11Z,14Z,17Z)); PA(18:1(12Z)-2OH(9,10)/21:0); PA(18:1(12Z)-2OH(9,10)/22:0); PA(18:1(12Z)-2OH(9,10)/22:1(13Z)); PA(18:1(12Z)-2OH(9,10)/22:2(13Z,16Z)); PA(18:1(12Z)-2OH(9,10)/22:4(7Z,10Z,13Z,16Z)); PA(18:1(12Z)-2OH(9,10)/22:5(4Z,7Z,10Z,13Z,16Z)); PA(18:1(12Z)-2OH(9,10)/22:5(7Z,10Z,13Z,16Z,19Z)); PA(18:1(12Z)-2OH(9,10)/22:6(4Z,7Z,10Z,13Z,16Z,19Z)); PA(18:1(12Z)-2OH(9,10)/24:0); PA(18:1(12Z)-2OH(9,10)/24:1(15Z)); PA(18:1(12Z)-2OH(9,10)/2:0); PA(18:1(12Z)-2OH(9,10)/8:0); PA(18:1(12Z)-2OH(9,10)/a-13:0); PA(18:1(12Z)-2OH(9,10)/a-15:0); PA(18:1(12Z)-2OH(9,10)/a-17:0); PA(18:1(12Z)-2OH(9,10)/a-21:0); PA(18:1(12Z)-2OH(9,10)/a-25:0); PA(18:1(12Z)-2OH(9,10)/i-12:0); PA(18:1(12Z)-2OH(9,10)/i-13:0); PA(18:1(12Z)-2OH(9,10)/i-14:0); PA(18:1(12Z)-2OH(9,10)/i-15:0); PA(18:1(12Z)-2OH(9,10)/i-16:0); PA(18:1(12Z)-2OH(9,10)/i-17:0); PA(18:1(12Z)-2OH(9,10)/i-18:0); PA(18:1(12Z)-2OH(9,10)/i-19:0); PA(18:1(12Z)-2OH(9,10)/i-20:0); PA(18:1(12Z)-2OH(9,10)/i-21:0); PA(18:1(12Z)-2OH(9,10)/i-22:0); PA(18:1(12Z)-2OH(9,10)/i-24:0); PA(18:1(12Z)-2OH(9,10)/P-16:0); PA(18:1(12Z)-O(9S,10R)/10:0); PA(18:1(12Z)-O(9S,10R)/12:0); PA(18:1(12Z)-O(9S,10R)/13:0); PA(18:1(12Z)-O(9S,10R)/14:0); PA(18:1(12Z)-O(9S,10R)/14:1(9Z)); PA(18:1(12Z)-O(9S,10R)/15:0); PA(18:1(12Z)-O(9S,10R)/16:0); PA(18:1(12Z)-O(9S,10R)/16:1(9Z)); PA(18:1(12Z)-O(9S,10R)/17:0); PA(18:1(12Z)-O(9S,10R)/18:0); PA(18:1(12Z)-O(9S,10R)/18:1(11Z)); PA(18:1(12Z)-O(9S,10R)/18:1(9Z)); PA(18:1(12Z)-O(9S,10R)/18:2(9Z,11Z)); PA(18:1(12Z)-O(9S,10R)/18:2(9Z,12Z)); PA(18:1(12Z)-O(9S,10R)/18:3(6Z,9Z,12Z)); PA(18:1(12Z)-O(9S,10R)/18:3(9Z,12Z,15Z)); PA(18:1(12Z)-O(9S,10R)/18:4(6Z,9Z,12Z,15Z)); PA(18:1(12Z)-O(9S,10R)/19:0); PA(18:1(12Z)-O(9S,10R)/19:2(10Z,13Z)); PA(18:1(12Z)-O(9S,10R)/20:0); PA(18:1(12Z)-O(9S,10R)/20:1(11Z)); PA(18:1(12Z)-O(9S,10R)/20:2(11Z,14Z)); PA(18:1(12Z)-O(9S,10R)/20:3(5Z,8Z,11Z)); PA(18:1(12Z)-O(9S,10R)/20:3(8Z,11Z,14Z)); PA(18:1(12Z)-O(9S,10R)/20:4(5Z,8Z,11Z,14Z)); PA(18:1(12Z)-O(9S,10R)/20:4(8Z,11Z,14Z,17Z)); PA(18:1(12Z)-O(9S,10R)/20:5(5Z,8Z,11Z,14Z,17Z)); PA(18:1(12Z)-O(9S,10R)/21:0); PA(18:1(12Z)-O(9S,10R)/22:0); PA(18:1(12Z)-O(9S,10R)/22:1(13Z)); PA(18:1(12Z)-O(9S,10R)/22:2(13Z,16Z)); PA(18:1(12Z)-O(9S,10R)/22:4(7Z,10Z,13Z,16Z)); PA(18:1(12Z)-O(9S,10R)/22:5(4Z,7Z,10Z,13Z,16Z)); PA(18:1(12Z)-O(9S,10R)/22:5(7Z,10Z,13Z,16Z,19Z)); PA(18:1(12Z)-O(9S,10R)/22:6(4Z,7Z,10Z,13Z,16Z,19Z)); PA(18:1(12Z)-O(9S,10R)/24:0); PA(18:1(12Z)-O(9S,10R)/24:1(15Z)); PA(18:1(12Z)-O(9S,10R)/2:0); PA(18:1(12Z)-O(9S,10R)/8:0); PA(18:1(12Z)-O(9S,10R)/a-13:0); PA(18:1(12Z)-O(9S,10R)/a-15:0); PA(18:1(12Z)-O(9S,10R)/a-17:0); PA(18:1(12Z)-O(9S,10R)/a-21:0); PA(18:1(12Z)-O(9S,10R)/a-25:0); PA(18:1(12Z)-O(9S,10R)/i-12:0); PA(18:1(12Z)-O(9S,10R)/i-13:0); PA(18:1(12Z)-O(9S,10R)/i-14:0); PA(18:1(12Z)-O(9S,10R)/i-15:0); PA(18:1(12Z)-O(9S,10R)/i-16:0); PA(18:1(12Z)-O(9S,10R)/i-17:0); PA(18:1(12Z)-O(9S,10R)/i-18:0); PA(18:1(12Z)-O(9S,10R)/i-19:0); PA(18:1(12Z)-O(9S,10R)/i-20:0); PA(18:1(12Z)-O(9S,10R)/i-21:0); PA(18:1(12Z)-O(9S,10R)/i-22:0); PA(18:1(12Z)-O(9S,10R)/i-24:0); PA(18:1(12Z)-O(9S,10R)/P-16:0); PA(18:1(9Z)-O(12,13)/10:0); PA(18:1(9Z)-O(12,13)/12:0); PA(18:1(9Z)-O(12,13)/13:0); PA(18:1(9Z)-O(12,13)/14:0); PA(18:1(9Z)-O(12,13)/14:1(9Z)); PA(18:1(9Z)-O(12,13)/15:0); PA(18:1(9Z)-O(12,13)/16:0); PA(18:1(9Z)-O(12,13)/16:1(9Z)); PA(18:1(9Z)-O(12,13)/17:0); PA(18:1(9Z)-O(12,13)/18:0); PA(18:1(9Z)-O(12,13)/18:1(11Z)); PA(18:1(9Z)-O(12,13)/18:1(9Z)); PA(18:1(9Z)-O(12,13)/18:2(9Z,11Z)); PA(18:1(9Z)-O(12,13)/18:2(9Z,12Z)); PA(18:1(9Z)-O(12,13)/18:3(6Z,9Z,12Z)); PA(18:1(9Z)-O(12,13)/18:3(9Z,12Z,15Z)); PA(18:1(9Z)-O(12,13)/18:4(6Z,9Z,12Z,15Z)); PA(18:1(9Z)-O(12,13)/19:0); PA(18:1(9Z)-O(12,13)/19:2(10Z,13Z)); PA(18:1(9Z)-O(12,13)/20:0); PA(18:1(9Z)-O(12,13)/20:1(11Z)); PA(18:1(9Z)-O(12,13)/20:2(11Z,14Z)); PA(18:1(9Z)-O(12,13)/20:3(5Z,8Z,11Z)); PA(18:1(9Z)-O(12,13)/20:3(8Z,11Z,14Z)); PA(18:1(9Z)-O(12,13)/20:4(5Z,8Z,11Z,14Z)); PA(18:1(9Z)-O(12,13)/20:4(8Z,11Z,14Z,17Z)); PA(18:1(9Z)-O(12,13)/20:5(5Z,8Z,11Z,14Z,17Z)); PA(18:1(9Z)-O(12,13)/21:0); PA(18:1(9Z)-O(12,13)/22:0); PA(18:1(9Z)-O(12,13)/22:1(13Z)); PA(18:1(9Z)-O(12,13)/22:2(13Z,16Z)); PA(18:1(9Z)-O(12,13)/22:4(7Z,10Z,13Z,16Z)); PA(18:1(9Z)-O(12,13)/22:5(4Z,7Z,10Z,13Z,16Z)); PA(18:1(9Z)-O(12,13)/22:5(7Z,10Z,13Z,16Z,19Z)); PA(18:1(9Z)-O(12,13)/22:6(4Z,7Z,10Z,13Z,16Z,19Z)); PA(18:1(9Z)-O(12,13)/24:0); PA(18:1(9Z)-O(12,13)/24:1(15Z)); PA(18:1(9Z)-O(12,13)/2:0); PA(18:1(9Z)-O(12,13)/8:0); PA(18:1(9Z)-O(12,13)/a-13:0); PA(18:1(9Z)-O(12,13)/a-15:0); PA(18:1(9Z)-O(12,13)/a-17:0); PA(18:1(9Z)-O(12,13)/a-21:0); PA(18:1(9Z)-O(12,13)/a-25:0); PA(18:1(9Z)-O(12,13)/i-12:0); PA(18:1(9Z)-O(12,13)/i-13:0); PA(18:1(9Z)-O(12,13)/i-14:0); PA(18:1(9Z)-O(12,13)/i-15:0); PA(18:1(9Z)-O(12,13)/i-16:0); PA(18:1(9Z)-O(12,13)/i-17:0); PA(18:1(9Z)-O(12,13)/i-18:0); PA(18:1(9Z)-O(12,13)/i-19:0); PA(18:1(9Z)-O(12,13)/i-20:0); PA(18:1(9Z)-O(12,13)/i-21:0); PA(18:1(9Z)-O(12,13)/i-22:0); PA(18:1(9Z)-O(12,13)/i-24:0); PA(18:1(9Z)-O(12,13)/P-16:0); PA(18:1(9Z)/14:0); PA(18:1(9Z)/14:1(9Z)); PA(18:1(9Z)/15:0); PA(18:1(9Z)/16:0); PA(18:1(9Z)/16:1(9Z)); PA(18:1(9Z)/18:0); PA(18:1(9Z)/18:1(12Z)-2OH(9,10)); PA(18:1(9Z)/18:1(12Z)-O(9S,10R)); PA(18:1(9Z)/18:1(9Z)-O(12,13)); PA(18:1(9Z)/18:2(10E,12Z)+=O(9)); PA(18:1(9Z)/18:2(9Z,11E)+=O(13)); PA(18:1(9Z)/18:2(9Z,12Z)); PA(18:1(9Z)/18:3(10,12,15)-OH(9)); PA(18:1(9Z)/18:3(6Z,9Z,12Z)); PA(18:1(9Z)/18:3(9,11,15)-OH(13)); PA(18:1(9Z)/18:3(9Z,12Z,15Z)); PA(18:1(9Z)/18:4(6Z,9Z,12Z,15Z)); PA(18:1(9Z)/20:0); PA(18:1(9Z)/20:1(11Z)); PA(18:1(9Z)/20:2(11Z,14Z)); PA(18:1(9Z)/20:3(5Z,11Z,14Z)-O(8,9)); PA(18:1(9Z)/20:3(5Z,8Z,11Z)); PA(18:1(9Z)/20:3(5Z,8Z,11Z)-O(14R,15S)); PA(18:1(9Z)/20:3(5Z,8Z,14Z)-O(11S,12R)); PA(18:1(9Z)/20:3(6,8,11)-OH(5)); PA(18:1(9Z)/20:3(8Z,11Z,14Z)); PA(18:1(9Z)/20:3(8Z,11Z,14Z)-2OH(5,6)); PA(18:1(9Z)/20:3(8Z,11Z,14Z)-O(5,6)); PA(18:1(9Z)/20:4(5E,8Z,12Z,14Z)-OH(11R)); PA(18:1(9Z)/20:4(5Z,7E,11Z,14Z)-OH(9)); PA(18:1(9Z)/20:4(5Z,8Z,10E,14Z)-OH(12S)); PA(18:1(9Z)/20:4(5Z,8Z,11Z,13E)+=O(15)); PA(18:1(9Z)/20:4(5Z,8Z,11Z,13E)-OH(15S)); PA(18:1(9Z)/20:4(5Z,8Z,11Z,14Z)); PA(18:1(9Z)/20:4(5Z,8Z,11Z,14Z)-OH(16R)); PA(18:1(9Z)/20:4(5Z,8Z,11Z,14Z)-OH(17)); PA(18:1(9Z)/20:4(5Z,8Z,11Z,14Z)-OH(18R)); PA(18:1(9Z)/20:4(5Z,8Z,11Z,14Z)-OH(19S)); PA(18:1(9Z)/20:4(5Z,8Z,11Z,14Z)-OH(20)); PA(18:1(9Z)/20:4(6E,8Z,11Z,13E)-2OH(5S,15S)); PA(18:1(9Z)/20:4(6E,8Z,11Z,14Z)+=O(5)); PA(18:1(9Z)/20:4(6E,8Z,11Z,14Z)-OH(5S)); PA(18:1(9Z)/20:4(6Z,8E,10E,14Z)-2OH(5S,12R)); PA(18:1(9Z)/20:4(7E,9E,11Z,13E)-3OH(5S,6R,15S)); PA(18:1(9Z)/20:4(8Z,11Z,14Z,17Z)); PA(18:1(9Z)/20:4(8Z,11Z,14Z,17Z)-2OH(5S,6R)); PA(18:1(9Z)/20:5(5Z,8Z,10E,14Z,17Z)-OH(12)); PA(18:1(9Z)/20:5(5Z,8Z,11Z,14Z,16E)-OH(18)); PA(18:1(9Z)/20:5(5Z,8Z,11Z,14Z,16E)-OH(18R)); PA(18:1(9Z)/20:5(5Z,8Z,11Z,14Z,17Z)); PA(18:1(9Z)/20:5(6E,8Z,11Z,14Z,17Z)-OH(5)); PA(18:1(9Z)/20:5(7Z,9Z,11E,13E,17Z)-3OH(5,6,15)); PA(18:1(9Z)/22:0); PA(18:1(9Z)/22:1(13Z)); PA(18:1(9Z)/22:2(13Z,16Z)); PA(18:1(9Z)/22:4(7Z,10Z,13Z,16Z)); PA(18:1(9Z)/22:5(4Z,7Z,10Z,13Z,16Z)); PA(18:1(9Z)/22:5(4Z,7Z,10Z,13Z,19Z)-O(16,17)); PA(18:1(9Z)/22:5(7Z,10Z,13Z,16Z,19Z)); PA(18:1(9Z)/22:6(4Z,7Z,10Z,12E,16Z,19Z)-OH(14)); PA(18:1(9Z)/22:6(4Z,7Z,10Z,13E,15E,19Z)-OH(17)); PA(18:1(9Z)/22:6(4Z,7Z,10Z,13Z,16Z,19Z)); PA(18:1(9Z)/22:6(4Z,7Z,11E,13Z,15E,19Z)-2OH(10S,17)); PA(18:1(9Z)/22:6(4Z,8Z,10Z,13Z,16Z,19Z)-OH(7)); PA(18:1(9Z)/22:6(5Z,7Z,10Z,13Z,16Z,19Z)-OH(4)); PA(18:1(9Z)/22:6(5Z,8E,10Z,13Z,15E,19Z)-2OH(7S, 17S)); PA(18:1(9Z)/24:0); PA(18:1(9Z)/24:1(15Z)); PA(18:1(9Z)/5-iso PGF2VI); PA(18:1(9Z)/6 keto-PGF1alpha); PA(18:1(9Z)/LTE4); PA(18:1(9Z)/PGD1); PA(18:1(9Z)/PGD2); PA(18:1(9Z)/PGE1); PA(18:1(9Z)/PGE2); PA(18:1(9Z)/PGF1alpha); PA(18:1(9Z)/PGF2alpha); PA(18:1(9Z)/PGJ2); PA(18:1(9Z)/TXB2); PA(18:2(10E,12Z)+=O(9)/10:0); PA(18:2(10E,12Z)+=O(9)/12:0); PA(18:2(10E,12Z)+=O(9)/13:0); PA(18:2(10E,12Z)+=O(9)/14:0); PA(18:2(10E,12Z)+=O(9)/14:1(9Z)); PA(18:2(10E,12Z)+=O(9)/15:0); PA(18:2(10E,12Z)+=O(9)/16:0); PA(18:2(10E,12Z)+=O(9)/16:1(9Z)); PA(18:2(10E,12Z)+=O(9)/17:0); PA(18:2(10E,12Z)+=O(9)/18:0); PA(18:2(10E,12Z)+=O(9)/18:1(11Z)); PA(18:2(10E,12Z)+=O(9)/18:1(9Z)); PA(18:2(10E,12Z)+=O(9)/18:2(9Z,11Z)); PA(18:2(10E,12Z)+=O(9)/18:2(9Z,12Z)); PA(18:2(10E,12Z)+=O(9)/18:3(6Z,9Z,12Z)); PA(18:2(10E,12Z)+=O(9)/18:3(9Z,12Z,15Z)); PA(18:2(10E,12Z)+=O(9)/18:4(6Z,9Z,12Z,15Z)); PA(18:2(10E,12Z)+=O(9)/19:0); PA(18:2(10E,12Z)+=O(9)/19:2(10Z,13Z)); PA(18:2(10E,12Z)+=O(9)/20:0); PA(18:2(10E,12Z)+=O(9)/20:1(11Z)); PA(18:2(10E,12Z)+=O(9)/20:2(11Z,14Z)); PA(18:2(10E,12Z)+=O(9)/20:3(5Z,8Z,11Z)); PA(18:2(10E,12Z)+=O(9)/20:3(8Z,11Z,14Z)); PA(18:2(10E,12Z)+=O(9)/20:4(5Z,8Z,11Z,14Z)); PA(18:2(10E,12Z)+=O(9)/20:4(8Z,11Z,14Z,17Z)); PA(18:2(10E,12Z)+=O(9)/20:5(5Z,8Z,11Z,14Z,17Z)); PA(18:2(10E,12Z)+=O(9)/21:0); PA(18:2(10E,12Z)+=O(9)/22:0); PA(18:2(10E,12Z)+=O(9)/22:1(13Z)); PA(18:2(10E,12Z)+=O(9)/22:2(13Z,16Z)); PA(18:2(10E,12Z)+=O(9)/22:4(7Z,10Z,13Z,16Z)); PA(18:2(10E,12Z)+=O(9)/22:5(4Z,7Z,10Z,13Z,16Z)); PA(18:2(10E,12Z)+=O(9)/22:5(7Z,10Z,13Z,16Z,19Z)); PA(18:2(10E,12Z)+=O(9)/22:6(4Z,7Z,10Z,13Z,16Z,19Z)); PA(18:2(10E,12Z)+=O(9)/24:0); PA(18:2(10E,12Z)+=O(9)/24:1(15Z)); PA(18:2(10E,12Z)+=O(9)/2:0); PA(18:2(10E,12Z)+=O(9)/8:0); PA(18:2(10E,12Z)+=O(9)/a-13:0); PA(18:2(10E,12Z)+=O(9)/a-15:0); PA(18:2(10E,12Z)+=O(9)/a-17:0); PA(18:2(10E,12Z)+=O(9)/a-21:0); PA(18:2(10E,12Z)+=O(9)/a-25:0); PA(18:2(10E,12Z)+=O(9)/i-12:0); PA(18:2(10E,12Z)+=O(9)/i-13:0); PA(18:2(10E,12Z)+=O(9)/i-14:0); PA(18:2(10E,12Z)+=O(9)/i-15:0); PA(18:2(10E,12Z)+=O(9)/i-16:0); PA(18:2(10E,12Z)+=O(9)/i-17:0); PA(18:2(10E,12Z)+=O(9)/i-18:0); PA(18:2(10E,12Z)+=O(9)/i-19:0); PA(18:2(10E,12Z)+=O(9)/i-20:0); PA(18:2(10E,12Z)+=O(9)/i-21:0); PA(18:2(10E,12Z)+=O(9)/i-22:0); PA(18:2(10E,12Z)+=O(9)/i-24:0); PA(18:2(10E,12Z)+=O(9)/P-16:0); PA(18:2(9Z,11E)+=O(13)/10:0); PA(18:2(9Z,11E)+=O(13)/12:0); PA(18:2(9Z,11E)+=O(13)/13:0); PA(18:2(9Z,11E)+=O(13)/14:0); PA(18:2(9Z,11E)+=O(13)/14:1(9Z)); PA(18:2(9Z,11E)+=O(13)/15:0); PA(18:2(9Z,11E)+=O(13)/16:0); PA(18:2(9Z,11E)+=O(13)/16:1(9Z)); PA(18:2(9Z,11E)+=O(13)/17:0); PA(18:2(9Z,11E)+=O(13)/18:0); PA(18:2(9Z,11E)+=O(13)/18:1(11Z)); PA(18:2(9Z,11E)+=O(13)/18:1(9Z)); PA(18:2(9Z,11E)+=O(13)/18:2(9Z,11Z)); PA(18:2(9Z,11E)+=O(13)/18:2(9Z,12Z)); PA(18:2(9Z,11E)+=O(13)/18:3(6Z,9Z,12Z)); PA(18:2(9Z,11E)+=O(13)/18:3(9Z,12Z,15Z)); PA(18:2(9Z,11E)+=O(13)/18:4(6Z,9Z,12Z,15Z)); PA(18:2(9Z,11E)+=O(13)/19:0); PA(18:2(9Z,11E)+=O(13)/19:2(10Z,13Z)); PA(18:2(9Z,11E)+=O(13)/20:0); PA(18:2(9Z,11E)+=O(13)/20:1(11Z)); PA(18:2(9Z,11E)+=O(13)/20:2(11Z,14Z)); PA(18:2(9Z,11E)+=O(13)/20:3(5Z,8Z,11Z)); PA(18:2(9Z,11E)+=O(13)/20:3(8Z,11Z,14Z)); PA(18:2(9Z,11E)+=O(13)/20:4(5Z,8Z,11Z,14Z)); PA(18:2(9Z,11E)+=O(13)/20:4(8Z,11Z,14Z,17Z)); PA(18:2(9Z,11E)+=O(13)/20:5(5Z,8Z,11Z,14Z,17Z)); PA(18:2(9Z,11E)+=O(13)/21:0); PA(18:2(9Z,11E)+=O(13)/22:0); PA(18:2(9Z,11E)+=O(13)/22:1(13Z)); PA(18:2(9Z,11E)+=O(13)/22:2(13Z,16Z)); PA(18:2(9Z,11E)+=O(13)/22:4(7Z,10Z,13Z,16Z)); PA(18:2(9Z,11E)+=O(13)/22:5(4Z,7Z,10Z,13Z,16Z)); PA(18:2(9Z,11E)+=O(13)/22:5(7Z,10Z,13Z,16Z,19Z)); PA(18:2(9Z,11E)+=O(13)/22:6(4Z,7Z,10Z,13Z,16Z,19Z)); PA(18:2(9Z,11E)+=O(13)/24:0); PA(18:2(9Z,11E)+=O(13)/24:1(15Z)); PA(18:2(9Z,11E)+=O(13)/2:0); PA(18:2(9Z,11E)+=O(13)/8:0); PA(18:2(9Z,11E)+=O(13)/a-13:0); PA(18:2(9Z,11E)+=O(13)/a-15:0); PA(18:2(9Z,11E)+=O(13)/a-17:0); PA(18:2(9Z,11E)+=O(13)/a-21:0); PA(18:2(9Z,11E)+=O(13)/a-25:0); PA(18:2(9Z,11E)+=O(13)/i-12:0); PA(18:2(9Z,11E)+=O(13)/i-13:0); PA(18:2(9Z,11E)+=O(13)/i-14:0); PA(18:2(9Z,11E)+=O(13)/i-15:0); PA(18:2(9Z,11E)+=O(13)/i-16:0); PA(18:2(9Z,11E)+=O(13)/i-17:0); PA(18:2(9Z,11E)+=O(13)/i-18:0); PA(18:2(9Z,11E)+=O(13)/i-19:0); PA(18:2(9Z,11E)+=O(13)/i-20:0); PA(18:2(9Z,11E)+=O(13)/i-21:0); PA(18:2(9Z,11E)+=O(13)/i-22:0); PA(18:2(9Z,11E)+=O(13)/i-24:0); PA(18:2(9Z,11E)+=O(13)/P-16:0); PA(18:2(9Z,11Z)/18:1(12Z)-2OH(9,10)); PA(18:2(9Z,11Z)/18:1(12Z)-O(9S,10R)); PA(18:2(9Z,11Z)/18:1(9Z)-O(12,13)); PA(18:2(9Z,11Z)/18:2(10E,12Z)+=O(9)); PA(18:2(9Z,11Z)/18:2(9Z,11E)+=O(13)); PA(18:2(9Z,11Z)/18:3(10,12,15)-OH(9)); PA(18:2(9Z,11Z)/18:3(9,11,15)-OH(13)); PA(18:2(9Z,11Z)/20:3(5Z,11Z,14Z)-O(8,9)); PA(18:2(9Z,11Z)/20:3(5Z,8Z,11Z)-O(14R,15S)); PA(18:2(9Z,11Z)/20:3(5Z,8Z,14Z)-O(11S,12R)); PA(18:2(9Z,11Z)/20:3(6,8,11)-OH(5)); PA(18:2(9Z,11Z)/20:3(8Z,11Z,14Z)-2OH(5,6)); PA(18:2(9Z,11Z)/20:3(8Z,11Z,14Z)-O(5,6)); PA(18:2(9Z,11Z)/20:4(5E,8Z,12Z,14Z)-OH(11R)); PA(18:2(9Z,11Z)/20:4(5Z,7E,11Z,14Z)-OH(9)); PA(18:2(9Z,11Z)/20:4(5Z,8Z,10E,14Z)-OH(12S)); PA(18:2(9Z,11Z)/20:4(5Z,8Z,11Z,13E)+=O(15)); PA(18:2(9Z,11Z)/20:4(5Z,8Z,11Z,13E)-OH(15S)); PA(18:2(9Z,11Z)/20:4(5Z,8Z,11Z,14Z)-OH(16R)); PA(18:2(9Z,11Z)/20:4(5Z,8Z,11Z,14Z)-OH(17)); PA(18:2(9Z,11Z)/20:4(5Z,8Z,11Z,14Z)-OH(18R)); PA(18:2(9Z,11Z)/20:4(5Z,8Z,11Z,14Z)-OH(19S)); PA(18:2(9Z,11Z)/20:4(5Z,8Z,11Z,14Z)-OH(20)); PA(18:2(9Z,11Z)/20:4(6E,8Z,11Z,13E)-2OH(5S,15S)); PA(18:2(9Z,11Z)/20:4(6E,8Z,11Z,14Z)+=O(5)); PA(18:2(9Z,11Z)/20:4(6E,8Z,11Z,14Z)-OH(5S)); PA(18:2(9Z,11Z)/20:4(6Z,8E,10E,14Z)-2OH(5S,12R)); PA(18:2(9Z,11Z)/20:4(7E,9E,11Z,13E)-3OH(5S,6R,15S)); PA(18:2(9Z,11Z)/20:4(8Z,11Z,14Z,17Z)-2OH(5S,6R)); PA(18:2(9Z,11Z)/20:5(5Z,8Z,10E,14Z,17Z)-OH(12)); PA(18:2(9Z,11Z)/20:5(5Z,8Z,11Z,14Z,16E)-OH(18)); PA(18:2(9Z,11Z)/20:5(5Z,8Z,11Z,14Z,16E)-OH(18R)); PA(18:2(9Z,11Z)/20:5(6E,8Z,11Z,14Z,17Z)-OH(5)); PA(18:2(9Z,11Z)/20:5(7Z,9Z,11E,13E,17Z)-3OH(5,6,15)); PA(18:2(9Z,11Z)/22:5(4Z,7Z,10Z,13Z,19Z)-O(16,17)); PA(18:2(9Z,11Z)/22:6(4Z,7Z,10Z,12E,16Z,19Z)-OH(14)); PA(18:2(9Z,11Z)/22:6(4Z,7Z,10Z,13E,15E,19Z)-OH(17)); PA(18:2(9Z,11Z)/22:6(4Z,7Z,11E,13Z,15E,19Z)-2OH(10S,17)); PA(18:2(9Z,11Z)/22:6(4Z,8Z,10Z,13Z,16Z,19Z)-OH(7)); PA(18:2(9Z,11Z)/22:6(5Z,7Z,10Z,13Z,16Z,19Z)-OH(4)); PA(18:2(9Z,11Z)/22:6(5Z,8E,10Z,13Z,15E,19Z)-2OH(7S, 17S)); PA(18:2(9Z,11Z)/5-iso PGF2VI); PA(18:2(9Z,11Z)/6 keto-PGF1alpha); PA(18:2(9Z,11Z)/LTE4); PA(18:2(9Z,11Z)/PGD1); PA(18:2(9Z,11Z)/PGD2); PA(18:2(9Z,11Z)/PGE1); PA(18:2(9Z,11Z)/PGE2); PA(18:2(9Z,11Z)/PGF1alpha); PA(18:2(9Z,11Z)/PGF2alpha); PA(18:2(9Z,11Z)/PGJ2); PA(18:2(9Z,11Z)/TXB2); PA(18:2(9Z,12Z)/14:0); PA(18:2(9Z,12Z)/14:1(9Z)); PA(18:2(9Z,12Z)/15:0); PA(18:2(9Z,12Z)/16:0); PA(18:2(9Z,12Z)/16:1(9Z)); PA(18:2(9Z,12Z)/18:0); PA(18:2(9Z,12Z)/18:1(11Z)); PA(18:2(9Z,12Z)/18:1(12Z)-2OH(9,10)); PA(18:2(9Z,12Z)/18:1(12Z)-O(9S,10R)); PA(18:2(9Z,12Z)/18:1(9Z)); PA(18:2(9Z,12Z)/18:1(9Z)-O(12,13)); PA(18:2(9Z,12Z)/18:2(10E,12Z)+=O(9)); PA(18:2(9Z,12Z)/18:2(9Z,11E)+=O(13)); PA(18:2(9Z,12Z)/18:2(9Z,12Z)); PA(18:2(9Z,12Z)/18:3(10,12,15)-OH(9))